One subsystem of model (BioSystemsUM/merlinv4_paper), a genome-scale metabolic model of an organism or community that the file does not name: 6 reactions and 19 genes.
The model file names no subsystems; reactions are grouped by the subsystem or pathway that their identifiers have in BiGG, VMH, KEGG or MetaCyc, so a group may be only a fragment of its pathway.

- Nicotinamide adenine dinucleotide_C21H26N7O14P2 + H2O H2O_H2O -> AMP C10H12N5O7P_C10H12N5O7P + 3 H+_H + NMN C11H14N2O8P_C11H13N2O8P in the 3. Nicotinamideadeninedinucleotide+H2OH2O=>AMPC10H12N5O7P+H++NMNC11H14N2O8P (EC 3.6.1.9, 3.6.1.22), encoded by maker_Scaffold_58-snap-gene-0.59-mRNA-1 protein AED_0.06 eAED_0.07 QI_0|1|0.33|1|0|0.66|3|0|140.
- 2 H+_H + ATP C10H12N5O13P3_C10H12N5O13P3 + NMN C11H14N2O8P_C11H13N2O8P <-> Diphosphate_P2HO7 + Nicotinamide adenine dinucleotide_C21H26N7O14P2 in the 3. H++ATPC10H12N5O13P3+NMNC11H14N2O8P<=>Diphosphate+Nicotinamideadeninedinucleotide (EC 2.7.7.18, 2.7.7.1), encoded by maker_Scaffold_1202-augustus-gene-0.35-mRNA-1 protein AED_0.15 eAED_0.15 QI_0|0.66|0.57|0.85|1|1|7|0|301.
- Diphosphate_P2HO7 + NMN C11H14N2O8P_C11H13N2O8P <-> Nicotinamide_C6H6N2O + 5-Phospho-alpha-D-ribose 1-diphosphate_C5H8O14P3 in the 3. Diphosphate+NMNC11H14N2O8P<=>Nicotinamide+5-Phospho-alpha-D-ribose1-diphosphate (EC 2.4.2.12), encoded by maker_Scaffold_374-augustus-gene-0.178-mRNA-1 protein AED_0.14 eAED_0.15 QI_0|0.84|0.78|1|1|1|14|0|487.
- NMN C11H14N2O8P_C11H13N2O8P + ATP C10H12N5O13P3_C10H12N5O13P3 + 2 H+_H <-> Nicotinamide adenine dinucleotide_C21H26N7O14P2 + Diphosphate_P2HO7 in the 12. NMNC11H14N2O8P+ATPC10H12N5O13P3+H+<=>Nicotinamideadeninedinucleotide+Diphosphate (EC 2.7.7.18, 2.7.7.1), encoded by maker_Scaffold_1202-augustus-gene-0.35-mRNA-1 protein AED_0.15 eAED_0.15 QI_0|0.66|0.57|0.85|1|1|7|0|301.
- Deamino-NAD+_C21H24N6O15P2 + H2O H2O_H2O + L-Glutamine_C5H10N2O3 + ATP C10H12N5O13P3_C10H12N5O13P3 -> L-Glutamate_C5H8NO4 + 2 H+_H + Diphosphate_P2HO7 + AMP C10H12N5O7P_C10H12N5O7P + Nicotinamide adenine dinucleotide_C21H26N7O14P2 in the 9. Deamino-NAD++H2OH2O+L-Glutamine+ATPC10H12N5O13P3=>L-Glutamate+H++Diphosphate+AMPC10H12N5O7P+Nicotinamideadeninedinucleotide (EC 6.3.5.1), encoded by maker_Scaffold_2063-augustus-gene-0.27-mRNA-1 protein AED_0.20 eAED_0.21 QI_0|0.63|0.55|0.7|0.89|0.9|20|0|658.
- Nicotinamide adenine dinucleotide_C21H26N7O14P2 + Nicotinamide adenine dinucleotide phosphate - reduced_C21H26N7O17P3 <-> Nicotinamide adenine dinucleotide - reduced_C21H27N7O14P2 + Nicotinamide adenine dinucleotide phosphate_C21H25N7O17P3 in the 11. Nicotinamideadeninedinucleotide+Nicotinamideadeninedinucleotidephosphate-reduced<=>Nicotinamideadeninedinucleotide-reduced+Nicotinamideadeninedinucleotidephosphate (EC 1.6.1.1, 1.6.1.2, 1.6.1.3), encoded by maker_Scaffold_2565-augustus-gene-0.12-mRNA-1 protein AED_0.14 eAED_0.14 QI_0|0.78|0.66|0.86|1|1|15|0|714.

Subsystem: Nicotinate and nicotinamide metabolism